A KEGG organism pathway
Organism: Leptolyngbya sp. O-77 (Prokaryotes > Bacteria > Cyanobacteriota > Leptolyngbya)
Genes are placed on KEGG's reference pathway by orthology. The organism may not use every step.

Reactions
UDP-N-acetyl-alpha-D-glucosamine => UDP-N-acetyl-3-(1-carboxyvinyl)-D-glucosamine. Phosphoenolpyruvate + UDP-N-acetyl-alpha-D-glucosamine <=> UDP-N-acetyl-3-(1-carboxyvinyl)-D-glucosamine + Orthophosphate (R00660, EC 2.5.1.7). Catalysed by UDP-N-acetylglucosamine 1-carboxyvinyltransferase: murAA (O77CONTIG1_03321).
UDP-N-acetyl-3-(1-carboxyvinyl)-D-glucosamine => UDP-N-acetylmuramate. UDP-N-acetylmuramate + NAD+ <=> UDP-N-acetyl-3-(1-carboxyvinyl)-D-glucosamine + NADH + H+ (R03191, EC 1.3.1.98). Catalysed by UDP-N-acetylmuramate dehydrogenase: murB (O77CONTIG1_01257).
UDP-N-acetylmuramate => UDP-N-acetylmuramoyl-L-alanine. ATP + UDP-N-acetylmuramate + L-Alanine <=> ADP + Orthophosphate + UDP-N-acetylmuramoyl-L-alanine (R03193, EC 6.3.2.8). Catalysed by UDP-N-acetylmuramate--alanine ligase: murC (O77CONTIG1_01256).
UDP-N-acetylmuramoyl-L-alanine => UDP-N-acetylmuramoyl-L-alanyl-D-glutamate. ATP + UDP-N-acetylmuramoyl-L-alanine + D-Glutamate <=> ADP + Orthophosphate + UDP-N-acetylmuramoyl-L-alanyl-D-glutamate (R02783, EC 6.3.2.9). Catalysed by UDP-N-acetylmuramoylalanine--D-glutamate ligase: murD (O77CONTIG1_01187).
UDP-N-acetylmuramoyl-L-alanyl-gamma-D-glutamyl-L-lysine + D-Alanyl-D-alanine => UDPMurNAc(oyl-L-Ala-D-gamma-Glu-L-Lys-D-Ala-D-Ala). ATP + UDP-N-acetylmuramoyl-L-alanyl-gamma-D-glutamyl-L-lysine + D-Alanyl-D-alanine <=> ADP + Orthophosphate + UDPMurNAc(oyl-L-Ala-D-gamma-Glu-L-Lys-D-Ala-D-Ala) (R04573, EC 6.3.2.10). Catalysed by UDP-N-acetylmuramoyl-tripeptide--D-alanyl-D-alanine ligase: murF (O77CONTIG1_02390).
UDPMurNAc(oyl-L-Ala-D-gamma-Glu-L-Lys-D-Ala-D-Ala) + di-trans,poly-cis-Undecaprenyl phosphate => MurAc(oyl-L-Ala-D-gamma-Glu-L-Lys-D-Ala-D-Ala)-diphospho-undecaprenol. UDPMurNAc(oyl-L-Ala-D-gamma-Glu-L-Lys-D-Ala-D-Ala) + di-trans,poly-cis-Undecaprenyl phosphate <=> UMP + MurAc(oyl-L-Ala-D-gamma-Glu-L-Lys-D-Ala-D-Ala)-diphospho-undecaprenol (R05629, EC 2.7.8.13). Catalysed by phospho-N-acetylmuramoyl-pentapeptide-transferase: mraY (O77CONTIG1_01606).
MurAc(oyl-L-Ala-D-gamma-Glu-L-Lys-D-Ala-D-Ala)-diphospho-undecaprenol => Undecaprenyl-diphospho-N-acetylmuramoyl-(N-acetylglucosamine)-L-alanyl-gamma-D-glutamyl-L-lysyl-D-alanyl-D-alanine. MurAc(oyl-L-Ala-D-gamma-Glu-L-Lys-D-Ala-D-Ala)-diphospho-undecaprenol + UDP-N-acetyl-alpha-D-glucosamine <=> Undecaprenyl-diphospho-N-acetylmuramoyl-(N-acetylglucosamine)-L-alanyl-gamma-D-glutamyl-L-lysyl-D-alanyl-D-alanine + UDP (R05662, EC 2.4.1.227). Catalysed by UDP-N-acetylglucosamine--N-acetylmuramyl-(pentapeptide) pyrophosphoryl-undecaprenol N-acetylglucosamine transferase: murG (O77CONTIG1_02394).
UDP-N-acetylmuramoyl-L-alanyl-D-glutamate => UDP-N-acetylmuramoyl-L-alanyl-gamma-D-glutamyl-meso-2,6-diaminopimelate. ATP + UDP-N-acetylmuramoyl-L-alanyl-D-glutamate + meso-2,6-Diaminoheptanedioate <=> ADP + Orthophosphate + UDP-N-acetylmuramoyl-L-alanyl-gamma-D-glutamyl-meso-2,6-diaminopimelate (R02788, EC 6.3.2.13). Catalysed by UDP-N-acetylmuramoyl-L-alanyl-D-glutamate--2,6-diaminopimelate ligase: murE (O77CONTIG1_00356).
UDP-N-acetylmuramoyl-L-alanyl-gamma-D-glutamyl-meso-2,6-diaminopimelate + D-Alanyl-D-alanine => UDP-N-acetylmuramoyl-L-alanyl-D-glutamyl-6-carboxy-L-lysyl-D-alanyl-D-alanine. ATP + UDP-N-acetylmuramoyl-L-alanyl-gamma-D-glutamyl-meso-2,6-diaminopimelate + D-Alanyl-D-alanine <=> ADP + Orthophosphate + UDP-N-acetylmuramoyl-L-alanyl-D-glutamyl-6-carboxy-L-lysyl-D-alanyl-D-alanine (R04617, EC 6.3.2.10). Catalysed by UDP-N-acetylmuramoyl-tripeptide--D-alanyl-D-alanine ligase: murF.
UDP-N-acetylmuramoyl-L-alanyl-D-glutamyl-6-carboxy-L-lysyl-D-alanyl-D-alanine + di-trans,poly-cis-Undecaprenyl phosphate => Undecaprenyl-diphospho-N-acetylmuramoyl-L-alanyl-D-glutamyl-meso-2,6-diaminopimeloyl-D-alanyl-D-alanine. UDP-N-acetylmuramoyl-L-alanyl-D-glutamyl-6-carboxy-L-lysyl-D-alanyl-D-alanine + di-trans,poly-cis-Undecaprenyl phosphate <=> UMP + Undecaprenyl-diphospho-N-acetylmuramoyl-L-alanyl-D-glutamyl-meso-2,6-diaminopimeloyl-D-alanyl-D-alanine (R05630, EC 2.7.8.13). Catalysed by phospho-N-acetylmuramoyl-pentapeptide-transferase: mraY.
Undecaprenyl-diphospho-N-acetylmuramoyl-L-alanyl-D-glutamyl-meso-2,6-diaminopimeloyl-D-alanyl-D-alanine => Undecaprenyl-diphospho-N-acetylmuramoyl-(N-acetylglucosamine)-L-alanyl-D-glutamyl-meso-2,6-diaminopimeloyl-D-alanyl-D-alanine. Undecaprenyl-diphospho-N-acetylmuramoyl-L-alanyl-D-glutamyl-meso-2,6-diaminopimeloyl-D-alanyl-D-alanine + UDP-N-acetyl-alpha-D-glucosamine <=> Undecaprenyl-diphospho-N-acetylmuramoyl-(N-acetylglucosamine)-L-alanyl-D-glutamyl-meso-2,6-diaminopimeloyl-D-alanyl-D-alanine + UDP (R05032, EC 2.4.1.227). Catalysed by UDP-N-acetylglucosamine--N-acetylmuramyl-(pentapeptide) pyrophosphoryl-undecaprenol N-acetylglucosamine transferase: murG.
UDP-N-acetyl-3-(1-carboxyvinyl)-D-glucosamine => UDP-N-acetylmuramate. UDP-N-acetylmuramate + NADP+ <=> UDP-N-acetyl-3-(1-carboxyvinyl)-D-glucosamine + NADPH + H+ (R03192, EC 1.3.1.98). Catalysed by UDP-N-acetylmuramate dehydrogenase: murB.
D-Alanine <=> D-Alanyl-D-alanine. ATP + 2 D-Alanine <=> ADP + Orthophosphate + D-Alanyl-D-alanine (R01150, EC 6.3.2.4). Catalysed by D-alanine-D-alanine ligase: ddl (O77CONTIG1_04119).
trans,trans-Farnesyl diphosphate => di-trans,poly-cis-Undecaprenyl diphosphate. trans,trans-Farnesyl diphosphate + 8 Isopentenyl diphosphate <=> di-trans,poly-cis-Undecaprenyl diphosphate + 8 Diphosphate (R06447, EC 2.5.1.31). Catalysed by undecaprenyl diphosphate synthase: uppS (O77CONTIG1_00703).
di-trans,poly-cis-Undecaprenyl diphosphate => di-trans,poly-cis-Undecaprenyl phosphate. di-trans,poly-cis-Undecaprenyl diphosphate + H2O <=> di-trans,poly-cis-Undecaprenyl phosphate + Orthophosphate (R05627, EC 3.6.1.27). Catalysed by undecaprenyl-diphosphatase: uppP (O77CONTIG1_01633).

Other genes on the map
pbpG_1 (O77CONTIG1_00784): Penicillin-binding protein 2D [K05366; EC 2.4.99.28, 3.4.16.4]
ftsW_3 (O77CONTIG1_03683): Lipid II flippase FtsW [K03588; EC 2.4.99.28]
ftsW_1 (O77CONTIG1_03231): Lipid II flippase FtsW [K05837; EC 2.4.99.28]
pbp (O77CONTIG1_02683): Beta-lactam-inducible penicillin-binding protein [K05515; EC 3.4.16.4]
spoVD_1 (O77CONTIG1_03497): Stage V sporulation protein
spoVD_2 (O77CONTIG1_04904): Stage V sporulation protein [K03587; EC 3.4.16.4]
dac (O77CONTIG1_00903): D-alanyl-D-alanine carboxypeptidase precursor [K07259; EC 3.4.16.4, 3.4.21.-]
vanYB_1 (O77CONTIG1_01333): D-alanyl-D-alanine carboxypeptidase [K07260; EC 3.4.17.14]
vanYB_2 (O77CONTIG1_02974): D-alanyl-D-alanine carboxypeptidase [K07260; EC 3.4.17.14]

The pathway described above: Peptidoglycan biosynthesis - Leptolyngbya sp. O-77
KEGG pathway let00550
Class: Metabolism > Glycan biosynthesis and metabolism
